Cardiolipin Biosynthesis CL(14:0/14:1(9Z)/16:1(9Z)/16:1(9Z)) (SMP0096340, PW097363)

Organism: Drosophila melanogaster
Category: Metabolic

Summary:
Cardiolipin (CL) is an important component of the inner mitochondrial membrane where it constitutes about 20% of the total lipid composition. It is essential for the optimal function of numerous enzymes that are involved in mitochondrial energy metabolism (Wikipedia). Cardiolipin biosynthesis occurs mainly in the mitochondria, but there also exists an alternative synthesis route for CDP-diacylglycerol that takes place in the endoplasmic reticulum. This second route may supplement this pathway. All membrane-localized enzymes are coloured dark green in the image. First, dihydroxyacetone phosphate (or glycerone phosphate) from glycolysis is used by the cytosolic enzyme glycerol-3-phosphate dehydrogenase [NAD(+)] to synthesize sn-glycerol 3-phosphate. Second, the mitochondrial outer membrane enzyme glycerol-3-phosphate acyltransferase esterifies an acyl-group to the sn-1 position of sn-glycerol 3-phosphate to form 1-acyl-sn-glycerol 3-phosphate (lysophosphatidic acid or LPA). Third, the enzyme 1-acyl-sn-glycerol-3-phosphate acyltransferase converts LPA into phosphatidic acid (PA or 1,2-diacyl-sn-glycerol 3-phosphate) by esterifying an acyl-group to the sn-2 position of the glycerol backbone. PA is then transferred to the inner mitochondrial membrane to continue cardiolipin synthesis. Fourth, magnesium-dependent phosphatidate cytidylyltransferase catalyzes the conversion of PA into CDP-diacylglycerol. Fifth, CDP-diacylglycerol--glycerol-3-phosphate 3-phosphatidyltransferase synthesizes phosphatidylglycerophosphate (PGP). Sixth, phosphatidylglycerophosphatase and protein-tyrosine phosphatase dephosphorylates PGP to form phosphatidylglycerol (PG). Last, cardiolipin synthase catalyzes the synthesis of cardiolipin by transferring a phosphatidyl group from a second CDP-diacylglycerol to PG. It requires a divalent metal cation cofactor.

Proteins:
Phosphatidate cytidylyltransferase (CdsA-RA, B6IDT4); BcDNA.GH07066 (mino, Q9Y137); 1-acyl-sn-glycerol-3-phosphate acyltransferase (Agpat1, Q9VYJ4); Glycerol-3-phosphate dehydrogenase [NAD(+)], cytoplasmic (Gpdh, Q9VML0); CDP-diacylglycerol--glycerol-3-phosphate 3-phosphatidyltransferase (PL D, Q9VE36); Phosphatidylglycerophosphatase and protein-tyrosine phosphatase 1 (PTPMT1, Q9VCI6); Probable cardiolipin synthase (CMP-forming) (CLS, Q9VBN4)

Metabolites:
CDP-DG(14:0/14:1(9Z)); CDP-DG(16:1(9Z)/16:1(9Z)); CL(14:0/14:1(9Z)/16:1(9Z)/16:1(9Z)); Coenzyme A; Cytidine monophosphate; Cytidine triphosphate; Dihydroxyacetone phosphate; Glycerol 3-phosphate; Hydrogen Ion; LPA(14:0/0:0); Myristoleoyl-CoA; NAD; NADH; PA(14:0/14:1(9Z)); PG(14:0/14:1(9Z)); PGP(14:0/14:1(9Z)); Phosphate; Pyrophosphate; Tetradecanoyl-CoA; Water

Reactions and transport:
1. NADH + Dihydroxyacetone phosphate + Hydrogen Ion => NAD + Glycerol 3-phosphate; catalyst: Glycerol-3-phosphate dehydrogenase [NAD(+)], cytoplasmic (Gpdh)
2. Tetradecanoyl-CoA + Glycerol 3-phosphate => Coenzyme A + LPA(14:0/0:0); catalyst: BcDNA.GH07066 (mino)
3. LPA(14:0/0:0) + Myristoleoyl-CoA => Coenzyme A + PA(14:0/14:1(9Z)); catalyst: 1-acyl-sn-glycerol-3-phosphate acyltransferase (Agpat1)
4. Transport: PA(14:0/14:1(9Z)) [Mitochondrial Outer Membrane] => PA(14:0/14:1(9Z)) [Mitochondrial Inner Membrane]
5. PA(14:0/14:1(9Z)) + Cytidine triphosphate => CDP-DG(14:0/14:1(9Z)) + Pyrophosphate; catalyst: Phosphatidate cytidylyltransferase (CdsA-RA); EC 2.7.7.41
6. CDP-DG(14:0/14:1(9Z)) + Glycerol 3-phosphate => Cytidine monophosphate + PGP(14:0/14:1(9Z)); catalyst: CDP-diacylglycerol--glycerol-3-phosphate 3-phosphatidyltransferase (PL D); EC 2.7.8.5
7. Water + PGP(14:0/14:1(9Z)) => PG(14:0/14:1(9Z)) + Phosphate; catalyst: Phosphatidylglycerophosphatase and protein-tyrosine phosphatase 1 (PTPMT1)
8. PG(14:0/14:1(9Z)) + CDP-DG(16:1(9Z)/16:1(9Z)) => Cytidine monophosphate + CL(14:0/14:1(9Z)/16:1(9Z)/16:1(9Z)); catalyst: Probable cardiolipin synthase (CMP-forming) (CLS)

Linked pathways:
Glycolysis via Dihydroxyacetone phosphate